A KEGG organism pathway
Organism: Streptomyces sp. VN1 (Prokaryotes > Bacteria > Actinomycetota > Streptomyces)
The steps and any description are KEGG's general ones. This genome's genes are matched to them by orthology.
Only part of this genome's gene assignments is listed here.

## Genes
ligA (EZV63_25675): DNA ligase (NAD+) [K01972; EC 6.5.1.2]
holA (EZV63_10975): DNA polymerase III subunit delta [K02340; EC 2.7.7.7]

Name of this pathway: Mismatch repair - Streptomyces sp. VN1
KEGG pathway strv03430
Class: Genetic Information Processing > Replication and repair
